One subsystem of Lactobacillus plantarum strain CAUH2 (Tjmoutinho/Lactobacillus), a genome-scale metabolic model of Lactiplantibacillus plantarum: 4 reactions and 3 genes.
The model file names no subsystems; reactions are grouped by the subsystem or pathway that their identifiers have in BiGG, VMH, KEGG or MetaCyc, so a group may be only a fragment of its pathway.

1. rxn04779, EC 3.5.4.-
   H2O + H+ + Cyromazine <=> NH3 + N-Cyclopropylammeline  (cytosol)
   Genes: 1590_._195_._peg_._1839

2. rxn04780, EC 3.5.4.-
   H2O + H+ + N-Cyclopropylammeline <=> NH3 + N-Cyclopropylammelide  (cytosol)
   Genes: 1590_._195_._peg_._1839

3. rxn04781, EC 3.5.4.-
   H2O + H+ + N-Cyclopropylammelide <=> Cyanuric acid + Cyclopropylamine  (cytosol)
   Genes: 1590_._195_._peg_._1839

4. biuret amidohydrolase, EC 3.5.1.84
   H2O + Biuret <=> NH3 + Allophanate  (cytosol)
   Genes: 1590_._195_._peg_._1859 or 1590_._195_._peg_._2530

Genes: 1590_._195_._peg_._1839, 1590_._195_._peg_._1859, 1590_._195_._peg_._2530

Subsystem: Atrazine degradation